Pantothenate and CoA biosynthesis in Clostridium phoceensis
Subsystem of 1650661.0 (lanl/friendlyNets), a genome-scale metabolic model of Clostridium phoceensis. It holds 11 reactions and 9 genes.
The model file names no subsystems; reactions are grouped by the subsystem or pathway that their identifiers have in BiGG, VMH, KEGG or MetaCyc, so a group may be only a fragment of its pathway.

- PAN + ATP -> ADP + H+ + 4-phosphopantothenate in the cytosol. ATP:pantothenate 4'-phosphotransferase (EC 2.7.1.33), encoded by WP_050624110.1 or WP_050625293.1.
- CTP + L-Cysteine + 4-phosphopantothenate -> (R)-4'-Phosphopantothenoyl-L-cysteine + PPi + CMP + 2 H+ in the cytosol. (R)-4'-Phosphopantothenate:L-cysteine ligase (EC 6.3.2.5), encoded by WP_272867228.1 or WP_147577165.1.
- H+ + (R)-4'-Phosphopantothenoyl-L-cysteine -> CO2 + Phosphopantetheine in the cytosol. N-[(R)-4'-Phosphopantothenoyl]-L-cysteine carboxy-lyase (EC 4.1.1.36), encoded by WP_272867228.1 or WP_147577165.1.
- Phosphopantetheine + ATP -> PPi + Dephospho-CoA in the cytosol. ATP:pantetheine-4'-phosphate adenylyltransferase (EC 2.7.7.3), encoded by WP_050623743.1.
- Dephospho-CoA + ATP -> ADP + CoA + H+ in the cytosol. ATP:dephospho-CoA 3'-phosphotransferase (EC 2.7.1.24), encoded by WP_157954759.1.
- ATP + L-Cysteine + 4-phosphopantothenate -> PPi + AMP + 2 H+ + (R)-4'-Phosphopantothenoyl-L-cysteine in the cytosol. (R)-4'-Phosphopantothenate:L-cysteine ligase (EC 6.3.2.5, 6.3.2.51), encoded by WP_272867228.1 or WP_147577165.1.
- N-Pantothenoylcysteine + ATP -> ADP + H+ + (R)-4'-Phosphopantothenoyl-L-cysteine in the cytosol. ATP:pantothenate 4'-phosphotransferase (EC 2.7.1.33), encoded by WP_050624110.1 or WP_050625293.1.
- Pantetheine + ATP -> ADP + H+ + Phosphopantetheine in the cytosol. ATP:pantothenate 4'-phosphotransferase (EC 2.7.1.33, 2.7.1.34), encoded by WP_050624110.1 or WP_050625293.1.
- ALCTT + NADPH + H+ <-> NADP + 2,3-Dihydroxy-isovalerate in the cytosol. 2,3-Dihydroxy-3-methylbutanoate:NADP+ oxidoreductase (isomerizing) (EC 1.1.1.86), encoded by WP_050622878.1.
- 2,3-Dihydroxy-isovalerate -> 3-Methyl-2-oxobutanoate + H2O in the cytosol. 2,3-Dihydroxy-3-methylbutanoate hydro-lyase (EC 4.2.1.9), encoded by WP_050624071.1 or WP_050622887.1.
- CoA + apo-ACP -> Adenosine 3-5-bisphosphate + ACP in the cytosol. CoA:apo-[acyl-carrier-protein] pantetheinephosphotransferase (EC 2.7.8.-, 2.7.8.7), no gene assigned.

Genes: WP_272867228.1, WP_147577165.1, WP_050624071.1, WP_050622887.1, WP_157954759.1, WP_050623743.1, WP_050624110.1, WP_050625293.1, WP_050622878.1